Cardiolipin Biosynthesis CL(i-14:0/i-15:0/19:0/a-25:0) (PW538297)

Organism: Mus musculus
Category: Metabolic
Propagated by homology from PW449740

Reactions among these elements
1. Dihydroxyacetone phosphate + NADH => Glycerol 3-phosphate + NAD; catalysed by Glycerol-3-phosphate dehydrogenase [NAD(+)], cytoplasmic (Gpd1)
2. Isotetradecanoyl-CoA + Glycerol 3-phosphate => Coenzyme A + LysoPA(i-14:0/0:0); catalysed by Glycerol-3-phosphate acyltransferase
3. LysoPA(i-14:0/0:0) + Isopentadecanoyl-CoA => PA(i-14:0/i-15:0) + Coenzyme A; catalysed by 1-Acyl-sn-glycerol-3-phosphate acyltransferase epsilon
4. Cytidine triphosphate + PA(i-14:0/i-15:0) => Pyrophosphate + CDP-DG(i-14:0/i-15:0); catalysed by Phosphatidate cytidylyltransferase 2
5. CDP-DG(i-14:0/i-15:0) + Glycerol 3-phosphate => PGP(i-14:0/i-15:0) + Cytidine monophosphate; catalysed by CDP-diacylglycerol--glycerol-3-phosphate 3-phosphatidyltransferase, mitochondrial

Proteins
Glycerol-3-phosphate dehydrogenase [NAD(+)], cytoplasmic (Gpd1, P13707); Glycerol-3-phosphate dehydrogenase [NAD(+)], cytoplasmic (Gpd1, Q5DTS5); 1-Acyl-sn-glycerol-3-phosphate acyltransferase epsilon (Agpat5, Q9D1E8); 1-acyl-sn-glycerol-3-phosphate acyltransferase epsilon (Agpat5, Q8CGN6); Phosphatidate cytidylyltransferase 2 (Cds2, Q99L43); Phosphatidate cytidylyltransferase 2 (Cds2, Q6NSU1); CDP-diacylglycerol--glycerol-3-phosphate 3-phosphatidyltransferase, mitochondrial (Pgs1, Q8BHF7); CDP-diacylglycerol--glycerol-3-phosphate 3-phosphatidyltransferase, mitochondrial (Pgs1, Q8R4R7); Phosphatidylglycerophosphatase and protein-tyrosine phosphatase 1 (Ptpmt1, Q66GT5); Phosphatidylglycerophosphatase and protein-tyrosine phosphatase 1 (Ptpmt1, Q9D622); Glycerol-3-phosphate acyltransferase; Cardiolipin synthase

Genes in the diagram
Gpam, Crls1

Metabolites
CDP-DG(i-14:0/i-15:0); Coenzyme A; Cytidine monophosphate; Cytidine triphosphate; Dihydroxyacetone phosphate; Glycerol 3-phosphate; Hydrogen Ion; Isopentadecanoyl-CoA; Isotetradecanoyl-CoA; LysoPA(i-14:0/0:0); NAD; NADH; PA(i-14:0/i-15:0); PG(16:0/16:0); PGP(i-14:0/i-15:0); Phosphate; Pyrophosphate; Water

Summary
Cardiolipin (CL) is an important component of the inner mitochondrial membrane where it constitutes about 20% of the total lipid composition. It is essential for the optimal function of numerous enzymes that are involved in mitochondrial energy metabolism (Wikipedia). Cardiolipin biosynthesis occurs mainly in the mitochondria, but there also exists an alternative synthesis route for CDP-diacylglycerol that takes place in the endoplasmic reticulum. This second route may supplement this pathway. All membrane-localized enzymes are coloured dark green in the image. First, dihydroxyacetone phosphate (or glycerone phosphate) from glycolysis is used by the cytosolic enzyme glycerol-3-phosphate dehydrogenase [NAD(+)] to synthesize sn-glycerol 3-phosphate. Second, the mitochondrial outer membrane enzyme glycerol-3-phosphate acyltransferase esterifies an acyl-group to the sn-1 position of sn-glycerol 3-phosphate to form 1-acyl-sn-glycerol 3-phosphate (lysophosphatidic acid or LPA). Third, the enzyme 1-acyl-sn-glycerol-3-phosphate acyltransferase converts LPA into phosphatidic acid (PA or 1,2-diacyl-sn-glycerol 3-phosphate) by esterifying an acyl-group to the sn-2 position of the glycerol backbone. PA is then transferred to the inner mitochondrial membrane to continue cardiolipin synthesis. Fourth, magnesium-dependent phosphatidate cytidylyltransferase catalyzes the conversion of PA into CDP-diacylglycerol. Fifth, CDP-diacylglycerol--glycerol-3-phosphate 3-phosphatidyltransferase synthesizes phosphatidylglycerophosphate (PGP). Sixth, phosphatidylglycerophosphatase and protein-tyrosine phosphatase dephosphorylates PGP to form phosphatidylglycerol (PG). Last, cardiolipin synthase catalyzes the synthesis of cardiolipin by transferring a phosphatidyl group from a second CDP-diacylglycerol to PG. It requires a divalent metal cation cofactor.